Taurine and hypotaurine metabolism in Pseudomonas putida KT2440
Subsystem of Pseudomonas putida KT2440 SEED model (ModelSEED/ProjectNotebooks), a genome-scale metabolic model of Pseudomonas putida KT2440. It holds 3 reactions and 2 genes.
The model file names no subsystems; reactions are grouped by the subsystem or pathway that their identifiers have in BiGG, VMH, KEGG or MetaCyc, so a group may be only a fragment of its pathway.

1. Taurine, 2-oxoglutarate:O2 oxidoreductase (sulfite-forming) (rxn03630), EC 1.14.11.17
   O2 + 2-Oxoglutarate + Taurine -> CO2 + Succinate + Sulfite + Aminoacetaldehyde  (cytosol)
   Genes: peg.228

2. ATP:acetate phosphotransferase (rxn00225), EC 2.7.2.1
   ATP + Acetate + H+ <-> ADP + Acetylphosphate  (cytosol)
   Genes: unknown gene

3. Acetyl-CoA:orthophosphate acetyltransferase (rxn00173), EC 2.3.1.8
   Phosphate + Acetyl-CoA + H+ <-> CoA + Acetylphosphate  (cytosol)
   Genes: peg.765